One subsystem of Path2Models BMID000000140876, a genome-scale metabolic model of Amycolatopsis mediterranei S699: 18 reactions and 17 genes.
The model assigns no subsystems; reactions are grouped by the KEGG pathway of their KEGG reaction, so a group may be only a fragment of its pathway. Arrows are two-way because the pipeline did not curate directions.

reaction | equation | compartment | EC | gene rule | PMID
Succinate-semialdehyde:NADP+ oxidoreductase | 2 H(+) + succinate(2-) + NADPH <-> 4-oxobutanoate + H2O + NADP(+) | intracellular | 1.2.1.16, 1.2.1.79 | RAM_RS12480 [RAM_12585] or RAM_RS19305 [RAM_19560] or RAM_RS20660 [RAM_20945] or RAM_RS29755 [RAM_30345] or RAM_RS39670 [RAM_40480] | -
Succinate-semialdehyde:NAD+ oxidoreductase | 2 H(+) + NADH(2-) + succinate(2-) <-> 4-oxobutanoate + H2O + NAD(+) | intracellular | 1.2.1.16, 1.2.1.24 | RAM_RS12480 [RAM_12585] or RAM_RS19305 [RAM_19560] or RAM_RS20660 [RAM_20945] or RAM_RS29755 [RAM_30345] or RAM_RS39670 [RAM_40480] | -
3,4-dihydroxyphenylethyleneglycol:NAD+ oxidoreductase | 3,4-dihydroxyphenylethyleneglycol + NAD(+) <-> H(+) + NADH(2-) + 3,4-dihydroxymandelaldehyde | intracellular | 1.1.1.1 | RAM_RS17350 [RAM_17550] or RAM_RS21745 [RAM_22045] | -
4-[(1R)-2-Amino-1-hydroxyethyl]-1,2-benzenediol:oxygen oxidoreductase(deaminating)(flavin-containing) | H(+) + H2O + dioxygen + noradrenaline <-> H(+) + NH4(+) + 3,4-dihydroxymandelaldehyde + hydrogen peroxide | intracellular | 1.4.3.4 | RAM_RS17515 [RAM_17705] | -
4-[(1R)-1-Hydroxy-2-(methylamino)ethyl]-1,2-benzenediol:oxygen oxidoreductase(deaminating)(flavin-containing) | H2O + R-adrenaline + dioxygen <-> 3,4-dihydroxymandelaldehyde + hydrogen peroxide + methylammonium | intracellular | 1.4.3.4 | RAM_RS17515 [RAM_17705] | -
L-Metanephrine:oxygen oxidoreductase (deaminating) (flavin-containing) | H(+) + H2O + dioxygen + Metanephrine <-> H(+) + 3-methoxy-4-hydroxyphenylglycolaldehyde + hydrogen peroxide + methylammonium | intracellular | 1.4.3.4 | RAM_RS17515 [RAM_17705] | -
L-Normetanephrine:oxygen oxidoreductase (deaminating) (copper-containing) | H2O + dioxygen + L-Normetanephrine <-> NH4(+) + 3-methoxy-4-hydroxyphenylglycolaldehyde + hydrogen peroxide | intracellular | 1.4.3.4 | RAM_RS17515 [RAM_17705] | -
4-(2-Aminoethyl)-1,2-benzenediol:oxygen oxidoreductase(deaminating)(flavin-containing) | H2O + dopamine + dioxygen <-> 3,4-dihydroxyphenylacetaldehyde + NH4(+) + hydrogen peroxide | intracellular | 1.4.3.21, 1.4.3.4, 1.4.3.6, 1.4.9.2 | RAM_RS17515 [RAM_17705] | -
3-Methoxytyramine:oxygen oxidoreductase (deaminating) (copper-containing) | H2O + 3-methoxytyramine + dioxygen <-> NH4(+) + hydrogen peroxide + (4-hydroxy-3-methoxyphenyl)acetaldehyde | intracellular | 1.4.3.4 | RAM_RS17515 [RAM_17705] | -
Tyramine:oxygen oxidoreductase(deaminating)(flavin-containing) | H2O + dioxygen + tyramine <-> NH4(+) + hydrogen peroxide + (4-hydroxyphenyl)acetaldehyde | intracellular | 1.4.3.21, 1.4.3.22, 1.4.3.4, 1.4.3.6, 1.4.9.2 | RAM_RS17515 [RAM_17705] | -
4-Hydroxyphenylethanol:NAD+ oxidoreductase | H(+) + NADH(2-) + (4-hydroxyphenyl)acetaldehyde <-> 2-(4-hydroxyphenyl)ethanol + NAD(+) | intracellular | 1.1.1.1, 1.1.1.90 | RAM_RS16465 [RAM_16640] | -
L-Tyrosine:oxygen oxidoreductase (deaminating) | H(+) + H2O + dioxygen + L-tyrosine zwitterion <-> H(+) + NH4(+) + 3-(4-hydroxyphenyl)pyruvate + hydrogen peroxide | intracellular | 1.4.3.2 | hisC [RAM_01375] or RAM_RS11380 [RAM_11470] or cobC [RAM_36180] | -
4-Hydroxyphenylpyruvate:oxygen oxidoreductase (hydroxylating,decarboxylating) | CO(2) + homogentisate <-> 3-(4-hydroxyphenyl)pyruvate + dioxygen | intracellular | 1.13.11.27 | RAM_RS21905 [RAM_22210] or hppD [RAM_41590] | -
L-tyrosine:2-oxoglutarate aminotransferase | 2-oxoglutarate + L-tyrosine zwitterion <-> 3-(4-hydroxyphenyl)pyruvate + L-glutamate | intracellular | 2.6.1.1, 2.6.1.5, 2.6.1.57, 2.6.1.9 | hisC [RAM_01375] or RAM_RS11380 [RAM_11470] or cobC [RAM_36180] | -
L-tyrosine:pyruvate aminotransferase | pyruvate + L-tyrosine zwitterion <-> 3-(4-hydroxyphenyl)pyruvate + L-alanine zwitterion | intracellular | 2.6.1.58 | hisC [RAM_01375] or RAM_RS11380 [RAM_11470] or cobC [RAM_36180] | -
Homogentisate:oxygen 1,2-oxidoreductase (decyclizing) | H(+) + 4-maleylacetoacetate <-> homogentisate + dioxygen | intracellular | 1.13.11.5 | RAM_RS00795 [RAM_00795] | -
3-Maleylpyruvate cis-trans-isomerase | 3-maleylpyruvate <-> 3-fumarylpyruvate | intracellular | 5.2.1.2, 5.2.1.4 | RAM_RS03950 [RAM_03965] | -
4-fumarylacetoacetate fumarylhydrolase | H2O + 4-fumarylacetoacetate(2-) <-> H(+) + acetoacetate + fumarate(2-) | intracellular | 3.7.1.2 | fahA [RAM_15120] | -

Genes: RAM_RS21905, hppD, RAM_RS12480, RAM_RS19305, RAM_RS20660, RAM_RS29755, RAM_RS39670, RAM_RS17515, RAM_RS17350, RAM_RS21745, RAM_RS03950, RAM_RS00795, RAM_RS16465, hisC, RAM_RS11380, cobC, fahA

Subsystem: Tyrosine metabolism